Cardiolipin Biosynthesis CL(16:0/16:1(9Z)/16:1(9Z)/20:0) (SMP0083469, PW084487)

Organism: Caenorhabditis elegans
Category: Metabolite Pathway / Metabolic

Summary
Cardiolipin (CL) is an important component of the inner mitochondrial membrane where it constitutes about 20% of the total lipid composition. It is essential for the optimal function of numerous enzymes that are involved in mitochondrial energy metabolism (Wikipedia). Cardiolipin biosynthesis occurs mainly in the mitochondria, but there also exists an alternative synthesis route for CDP-diacylglycerol that takes place in the endoplasmic reticulum. This second route may supplement this pathway. All membrane-localized enzymes are coloured dark green in the image. First, dihydroxyacetone phosphate (or glycerone phosphate) from glycolysis is used by the cytosolic enzyme glycerol-3-phosphate dehydrogenase [NAD(+)] to synthesize sn-glycerol 3-phosphate. Second, the mitochondrial outer membrane enzyme glycerol-3-phosphate acyltransferase esterifies an acyl-group to the sn-1 position of sn-glycerol 3-phosphate to form 1-acyl-sn-glycerol 3-phosphate (lysophosphatidic acid or LPA). Third, the enzyme 1-acyl-sn-glycerol-3-phosphate acyltransferase converts LPA into phosphatidic acid (PA or 1,2-diacyl-sn-glycerol 3-phosphate) by esterifying an acyl-group to the sn-2 position of the glycerol backbone. PA is then transferred to the inner mitochondrial membrane to continue cardiolipin synthesis. Fourth, magnesium-dependent phosphatidate cytidylyltransferase catalyzes the conversion of PA into CDP-diacylglycerol. Fifth, CDP-diacylglycerol--glycerol-3-phosphate 3-phosphatidyltransferase synthesizes phosphatidylglycerophosphate (PGP). Sixth, phosphatidylglycerophosphatase and protein-tyrosine phosphatase dephosphorylates PGP to form phosphatidylglycerol (PG). Last, cardiolipin synthase catalyzes the synthesis of cardiolipin by transferring a phosphatidyl group from a second CDP-diacylglycerol to PG.

Steps
1. NADH + Dihydroxyacetone phosphate + Hydrogen Ion => NAD + Glycerol 3-phosphate; catalyst: Glycerol-3-phosphate dehydrogenase [NAD(+)], cytoplasmic (gpdh-2)
2. Palmityl-CoA + Glycerol 3-phosphate => Coenzyme A + LPA(16:0/0:0); catalyst: Probable glycerol-3-phosphate acyltransferase, mitochondrial (acl-6)
3. LPA(16:0/0:0) + Palmitoleyl-CoA => Coenzyme A + PA(16:0/16:1(9Z)); catalyst: Putative 1-acyl-sn-glycerol-3-phosphate acyltransferase acl-1 (acl-1)
4. Transport: PA(16:0/16:1(9Z)) [Mitochondrial Outer Membrane] => PA(16:0/16:1(9Z)) [Mitochondrial Inner Membrane]
5. Cytidine triphosphate + PA(16:0/16:1(9Z)) => CDP-DG(16:0/16:1(9Z)) + Pyrophosphate; catalyst: Phosphatidate cytidylyltransferase (cdgs-1); EC 2.7.7.41
6. CDP-DG(16:0/16:1(9Z)) + Glycerol 3-phosphate => PGP(16:0/16:1(9Z)) + Cytidine monophosphate; catalyst: CDP-diacylglycerol--glycerol-3-phosphate 3-phosphatidyltransferase (pgs-1); EC 2.7.8.5
7. PGP(16:0/16:1(9Z)) + Water => PG(16:0/16:1(9Z)) + Phosphate; catalyst: Uncharacterized protein (F13D11.3)
8. PG(16:0/16:1(9Z)) + CDP-DG(16:1(9Z)/20:0) => Cytidine monophosphate + CL(16:0/16:1(9Z)/16:1(9Z)/20:0); catalyst: Probable cardiolipin synthase (CMP-forming) (crls-1)

Linked pathways
Glycolysis via Dihydroxyacetone phosphate

Proteins
Probable glycerol-3-phosphate dehydrogenase 2 (gpdh-2, P34517); Probable cardiolipin synthase (CMP-forming) (crls-1, O01916); Uncharacterized protein (F13D11.3, Q19388); CDP-diacylglycerol--glycerol-3-phosphate 3-phosphatidyltransferase (pgs-1, Q9BL79); Phosphatidate cytidylyltransferase (cdgs-1, P53439); Putative 1-acyl-sn-glycerol-3-phosphate acyltransferase acl-1 (acl-1, Q93841); Probable glycerol-3-phosphate acyltransferase, mitochondrial (acl-6, Q22949)

Metabolites
CDP-DG(16:0/16:1(9Z)); CDP-DG(16:1(9Z)/20:0); CL(16:0/16:1(9Z)/16:1(9Z)/20:0); Coenzyme A; Cytidine monophosphate; Cytidine triphosphate; Dihydroxyacetone phosphate; Glycerol 3-phosphate; Hydrogen Ion; LPA(16:0/0:0); NAD; NADH; PA(16:0/16:1(9Z)); PG(16:0/16:1(9Z)); PGP(16:0/16:1(9Z)); Palmitoleyl-CoA; Palmityl-CoA; Phosphate; Pyrophosphate; Water

References
PMID 22409430, PMID 28978773, PMID 26121959, PMID 7906398, PMID 9851916, PMID 24449268